Lactobacillus plantarum 2025 (Tjmoutinho/Lactobacillus), a genome-scale metabolic model of Lactiplantibacillus plantarum 2025: subsystems with one or two reactions
The model file names no subsystems; reactions are grouped by the subsystem or pathway that their identifiers have in BiGG, VMH, KEGG or MetaCyc, so a group may be only a fragment of its pathway.

Limonene and pinene degradation
- H2O + NAD + trans-2-Methyl-5-isopropylhexa-2,5-dienal ⇌ NADH + 2 H+ + trans-2-Methyl-5-isopropylhexa-2,5-dienoic acid in the cytosol. trans-2-Methyl-5-isopropylhexa-2,5-dienal dehydrogenase (EC 1.2.1.-), encoded by 1385856_._3_._peg_._573 or 1385856_._3_._peg_._574.
- H2O + NAD + cis-2-Methyl-5-isopropylhexa-2,5-dienal ⇌ NADH + 2 H+ + cis-2-Methyl-5-isopropylhexa-2,5-dienoic acid in the cytosol. cis-2-Methyl-5-isopropylhexa-2,5-dienal dehydrogenase (EC 1.2.1.-), encoded by 1385856_._3_._peg_._573 or 1385856_._3_._peg_._574.

S-adenosyl-L-methionine cycle I
- S-Ribosylhomocysteine → Homocysteine + 4-5-dihydroxy-2-3-pentanedione in the cytosol. S-ribosylhomocysteine lyase (EC 4.4.1.21), encoded by 1385856_._3_._peg_._2100.

homospermidine biosynthesis
- Putrescine + Spermidine ⇌ 1,3-Propanediamine + Homospermidine in the cytosol. Spermidine:putrescine 4-aminobutyltransferase (propane-1,3-diamine-forming) (EC 2.5.1.44, 2.5.1.45), encoded by 1385856_._3_._peg_._802.

(aminomethyl)phosphonate degradation
- H2O + PPi → 2 Phosphate + H+ in the cytosol. diphosphate phosphohydrolase (EC 3.6.1.1), encoded by 1385856_._3_._peg_._3099.

Tropane, piperidine and pyridine alkaloid biosynthesis
- 2 Putrescine ⇌ NH3 + Homospermidine in the cytosol. Putrescine:putrescine 4-aminobutyltransferase (ammonia-forming) (EC 2.5.1.44), encoded by 1385856_._3_._peg_._802.

Taurine and hypotaurine metabolism
- ATP + Acetate ⇌ ADP + Acetylphosphate in the cytosol. ATP:acetate phosphotransferase (EC 2.7.2.1, 2.7.2.15), encoded by 1385856_._3_._peg_._2016 or 1385856_._3_._peg_._2017 or 1385856_._3_._peg_._2171 or 1385856_._3_._peg_._84.
- Phosphate + Acetyl-CoA ⇌ CoA + Acetylphosphate in the cytosol. acetyl-CoA:phosphate acetyltransferase (EC 2.3.1.8), encoded by 1385856_._3_._peg_._735.

2-deoxy-D-glucose 6-phosphate degradation
- NAD + 2-Deoxy-D-gluconate ⇌ NADH + H+ + 3-Dehydro-2-deoxy-D-gluconate in the cytosol. 2-deoxy-D-gluconate 3-dehydrogenase (EC 1.1.1.125), encoded by 1385856_._3_._peg_._1202.

pyruvate fermentation to opines
- H2O + NAD + beta-Alanopine ⇌ NADH + Pyruvate + H+ + beta-Alanine in the cytosol. N-(D-1-carboxyethyl)-beta-alanine:NAD+ oxidoreductase (beta-alanine-forming) (EC 1.5.1.26), encoded by 1385856_._3_._peg_._1500.

L-proline biosynthesis II (from arginine)
- H2O + 2 H+ + Citrulline ⇌ CO2 + NH3 + Ornithine in the cytosol. L-Citrulline N5-carbamoyldihydrolase (EC 3.5.1.20), encoded by 1385856_._3_._peg_._1298 or 1385856_._3_._peg_._1745 or 1385856_._3_._peg_._575.

poly(ribitol phosphate) wall teichoic acid biosynthesis I (B. subtilis)
- UDP-N-acetyl-D-mannosamine + Undecaprenyl diphospho N-acetyl-glucosamine ⇌ UDP + N-Acetyl-beta-D-mannosaminyl-1,4-N-acetyl-D- glucosaminyldiphosphoundecaprenol in the cytosol. UDP-N-acetyl-D-mannosamine:N-acetyl-beta-D-glucosaminyldiphosphoundecaprenol beta-1,4-N-acetylmannosaminyltransferase (EC 2.4.1.187), encoded by 1385856_._3_._peg_._1539.

fructan biosynthesis
- 2 Sucrose ⇌ D-Glucose + 1F-beta-D-Fructosylsucrose in the cytosol. sucrose:sucrose 1'-beta-D-fructosyltransferase (EC 2.4.1.99), encoded by 1385856_._3_._peg_._1540 or 1385856_._3_._peg_._3370 or 1385856_._3_._peg_._3371.

glycerol degradation I
- Glycerol [cytosol] ⇌ Glycerol [extracellular]. glycerol transport in/out via diffusion reversible, encoded by 1385856_._3_._peg_._1249 or 1385856_._3_._peg_._27 or 1385856_._3_._peg_._3389 or 1385856_._3_._peg_._354 or 1385856_._3_._peg_._495.

citrate lyase activation
- ATP + Dephospho-CoA ⇌ Adenine + 2'-(5''-triphosphoribosyl)-3'-dephospho-CoA in the cytosol. ATP:3'-dephospho-CoA 5-triphosphoribosyltransferase (EC 2.4.2.52, 2.7.8.25), encoded by 1385856_._3_._peg_._2545.

Clavulanic acid biosynthesis
- L-Arginine + Glyceraldehyde3-phosphate ⇌ Phosphate + H+ + L-N2-(2-Carboxyethyl)arginine in the cytosol. rxn03762 (EC 2.5.1.66), encoded by 1385856_._3_._peg_._1086 or 1385856_._3_._peg_._1087 or 1385856_._3_._peg_._2848.

Synthesis and degradation of ketone bodies
- H2O + Acetyl-CoA + Acetoacetyl-CoA → CoA + H+ + HMG-CoA in the cytosol. acetyl-CoA:acetoacetyl-CoA C-acetyltransferase (thioester-hydrolysing, carboxymethyl-forming) (EC 2.3.3.10, 4.1.3.5), encoded by 1385856_._3_._peg_._2204 or 1385856_._3_._peg_._2205.

Arachidonic acid metabolism
- 2 GSH + 15(S)-HPETE ⇌ H2O + Oxidized glutathione + 15(S)-HETE in the cytosol. Glutathione: 15-HPETE oxidoreductase (EC 1.11.1.9), encoded by 1385856_._3_._peg_._2180.
- 2 GSH + 5(S)-HPETE ⇌ H2O + Oxidized glutathione + 5-HETE in the cytosol. Glutathione: 5-HPETE oxidoreductase (EC 1.11.1.9), encoded by 1385856_._3_._peg_._2180.

Ether lipid metabolism
- CMP + 2 H+ + Plasmenylethanolamine ⇌ CDPethanolamine + 1-Alkenyl-2-acylglycerol in the cytosol. rxn07261 (EC 2.7.8.1), encoded by 1385856_._3_._peg_._1025.
- CDPethanolamine + 1-Alkyl-2-acylglycerol ⇌ CMP + 2 H+ + 1-Alkyl-2-acylglycerophosphoethanolamine in the cytosol. CDPethanolamine:1-alkyl-2-acylglycerol ethanolaminephosphotransferase (EC 2.7.8.1), encoded by 1385856_._3_._peg_._1025.

Lipoic acid metabolism
- ATP + Lipoate ⇌ PPi + Lipoyl-AMP in the cytosol. ATP:lipoate adenylyltransferase (EC 2.7.7.63), encoded by 1385856_._3_._peg_._234 or 1385856_._3_._peg_._542.

succinoglycan biosynthesis
- UDP-galactose + Undecaprenylphosphate ⇌ UMP + alpha-D-Galactosyl-diphosphoundecaprenol in the cytosol. UDP galactose:undecaprenyl-phosphate galactose phosphotransferase (EC 2.7.8.6), encoded by 1385856_._3_._peg_._1962 or 1385856_._3_._peg_._3290.

Polycyclic aromatic hydrocarbon degradation
- H2O + NAD + 1-Hydroxy-2-naphthaldehyde ⇌ NADH + 2 H+ + 1-Hydroxy-2-naphthoate in the cytosol. rxn03921 (EC 1.2.1.-), encoded by 1385856_._3_._peg_._573 or 1385856_._3_._peg_._574.
- H2O + NAD + o-Formylbenzoic acid ⇌ NADH + 2 H+ + Phthalate in the cytosol. 2-formylbenzoate:NAD+ oxidoreductase (EC 1.2.1.78), encoded by 1385856_._3_._peg_._573 or 1385856_._3_._peg_._574.

Chloroalkane and chloroalkene degradation
- NAD + trans-3-Chloro-2-propene-1-ol ⇌ NADH + H+ + 3-Chloroallyl aldehyde in the cytosol. trans-3-Chloro-2-propene-1-ol:NAD+ oxidoreductase (EC 1.1.1.1), encoded by 1385856_._3_._peg_._2105 or 1385856_._3_._peg_._2821 or 1385856_._3_._peg_._2864 or 1385856_._3_._peg_._352 or 1385856_._3_._peg_._629.
- NAD + cis-3-Chloro-2-propene-1-ol ⇌ NADH + H+ + cis-3-Chloroallyl aldehyde in the cytosol. cis-3-Chloro-2-propene-1-ol:NAD+ oxidoreductase (EC 1.1.1.1), encoded by 1385856_._3_._peg_._2105 or 1385856_._3_._peg_._2821 or 1385856_._3_._peg_._2864 or 1385856_._3_._peg_._352 or 1385856_._3_._peg_._629.

Flavone and flavonol biosynthesis
- S-Adenosyl-L-methionine + Apigenin ⇌ S-Adenosyl-homocysteine + H+ + Acacetin in the cytosol. S-Adenosyl-L-methionine:5,7,4'-trihydroxyflavone 4'-O-methyltransferase (EC 2.1.1.75), encoded by 1385856_._3_._peg_._1965 or 1385856_._3_._peg_._1966 or 1385856_._3_._peg_._3753 or 1385856_._3_._peg_._995.

Butanoate metabolism
- ACTN ⇌ (S)-Acetoin in the cytosol. (R)-Acetoin racemase (EC 5.1.2.4), encoded by 1385856_._3_._peg_._1799 or 1385856_._3_._peg_._1800.

rubber biosynthesis
- Isopentenyldiphosphate + Farnesyldiphosphate → PPi + H+ + trans,trans,cis-Geranylgeranyl diphosphate in the cytosol. Farnesyl diphosphate:Isopentenyl diphosphate farnesyl cistransferase (EC 2.5.1.-), encoded by 1385856_._3_._peg_._1320.

Nitrogen metabolism
- H2O + NADP + Nitrite ⇌ NADPH + H+ + Nitrate in the cytosol. nitrite:NADP+ oxidoreductase (EC 1.7.1.2, 1.7.1.3), encoded by 1385856_._3_._peg_._1037.

sophoraflavanone G biosynthesis
- DMAPP + Leachianone G ⇌ PPi + H+ + Sophoraflavanone G in the cytosol. dimethylallyl-diphosphate:leachianone-G 2''-dimethylallyltransferase (EC 2.5.1.71), encoded by 1385856_._3_._peg_._2739 or 1385856_._3_._peg_._2740.

glycerol degradation V
- Phosphoenolpyruvate + Glycerone ⇌ Pyruvate + Glycerone-phosphate in the cytosol. Phosphoenolpyruvate:glycerone phosphotransferase (EC 2.7.1.121), encoded by 1385856_._3_._peg_._26 or 1385856_._3_._peg_._26 or 1385856_._3_._peg_._25 or (1385856_._3_._peg_._22 or 1385856_._3_._peg_._23 or 1385856_._3_._peg_._24).

Fatty Acid Degradation
- NAD + 1-Alcohol ⇌ NADH + H+ + RCHO in the cytosol. primary_alcohol:NAD+ oxidoreductase (EC 1.1.1.1, 1.1.1.71), encoded by 1385856_._3_._peg_._2105 or 1385856_._3_._peg_._2821 or 1385856_._3_._peg_._2864 or 1385856_._3_._peg_._352 or 1385856_._3_._peg_._629.
- 2 Acetyl-CoA → CoA + Acetoacetyl-CoA in the cytosol. Acetyl-CoA:acetyl-CoA C-acetyltransferase (EC 2.3.1.9), no gene assigned.

heterolactic fermentation
- NAD + 6-Phospho-D-gluconate ⇌ NADH + CO2 + D-Ribulose5-phosphate in the cytosol. rxn11040 (EC 1.1.1.343, 1.1.1.44), encoded by 1385856_._3_._peg_._1497 or 1385856_._3_._peg_._1498 or 1385856_._3_._peg_._1772.

ATP biosynthesis
- ADP [cytosol] + Phosphate [cytosol] + 4 H+ [extracellular] ⇌ H2O [cytosol] + ATP [cytosol] + 3 H+ [cytosol]. F(1)-ATPase (EC 3.6.3.14, 7.1.2.2), encoded by (1385856_._3_._peg_._2229 or 1385856_._3_._peg_._2230) and 1385856_._3_._peg_._1088 and 1385856_._3_._peg_._2112 and 1385856_._3_._peg_._2231.

D-Alanine metabolism
- L-Alanine ⇌ D-Alanine in the cytosol. alanine racemase (EC 5.1.1.1), encoded by 1385856_._3_._peg_._2162 or (1385856_._3_._peg_._2532 or 1385856_._3_._peg_._2533).
- ATP + 2 D-Alanine → ADP + Phosphate + H+ + Ala-Ala in the cytosol. D-AlanineD-Alanine ligase (ADP-forming) (EC 6.3.2.4), no gene assigned.

Citrate cycle (TCA cycle)
- L-Malate ⇌ H2O + Fumarate in the cytosol. (S)-malate hydro-lyase (fumarate-forming) (EC 4.2.1.2), encoded by 1385856_._3_._peg_._3414.

Lipopolysaccharide biosynthesis
- CTP + KDO → PPi + H+ + CMP-KDO in the cytosol. CTP:3-deoxy-D-manno-octulosonate cytidylyltransferase (EC 2.7.7.38), encoded by 1385856_._3_._peg_._1318 or 1385856_._3_._peg_._1319.

superpathway of methylglyoxal degradation
- D-Lactate + Ubiquinone-8 → Pyruvate + Ubiquinol-8 in the cytosol. D-lactate dehydrogenase (EC 1.1.-.-, 1.1.2.4, 1.1.5.-), encoded by 1385856_._3_._peg_._3811 or 1385856_._3_._peg_._950.

aerobic respiration I (cytochrome c)
- NADH + H+ + Ubiquinone-8 → NAD + Ubiquinol-8 in the cytosol. dihydronicotinamide adenine dinucleotide-coenzyme Q reductase (EC 1.6.5.2, 1.6.5.3, 1.6.5.9), encoded by 1385856_._3_._peg_._3686 or 1385856_._3_._peg_._87.

dibenzothiophene desulfurization
- H2O + 2'-Hydroxybiphenyl-2-sulfinate ⇌ Sulfite + 2-Biphenylol in the cytosol. 2'-hydroxybiphenyl-2-sulfinate sulfohydrolase (EC 3.13.1.3), encoded by 1385856_._3_._peg_._30 or 1385856_._3_._peg_._49 or 1385856_._3_._peg_._52.

lactose degradation II
- H2O + 3-Ketolactose ⇌ beta-D-Glucose + 3-Keto-beta-D-galactose in the cytosol. 3-Ketolactose galactohydrolase (EC 3.2.1.23), encoded by 1385856_._3_._peg_._3762.

Carotenoid biosynthesis
- Violaxanthin ⇌ Neoxanthin in the cytosol. violaxanthin-neoxanthin isomerase (epoxide-opening) (EC 5.3.99.9), encoded by 1385856_._3_._peg_._2198 or 1385856_._3_._peg_._2616.
- 9'-cis-Neoxanthin ⇌ 9-cis-Violaxanthin in the cytosol. violaxanthin-neoxanthin isomerase (epoxide-opening) (EC 5.3.99.9), encoded by 1385856_._3_._peg_._2198 or 1385856_._3_._peg_._2616.

Cyanoamino acid metabolism
- (Z)-Phenylacetaldehyde oxime ⇌ H2O + Benzyl cyanide in the cytosol. (Z)-phenylacetaldehyde-oxime hydro-lyase (EC 4.99.1.7), encoded by 1385856_._3_._peg_._2162.

ophiobolin F biosynthesis
- Isopentenyldiphosphate + Geranylgeranyl diphosphate → PPi + H+ + pendp in the cytosol. geranylgeranyl-diphosphate:isopentenyl-diphosphate transtransferase (EC 2.5.1.81), encoded by (1385856_._3_._peg_._1432 or 1385856_._3_._peg_._680) or 1385856_._3_._peg_._1433.

Metabolism of xenobiotics by cytochrome P450
- NADH + H+ + Chloral hydrate ⇌ H2O + NAD + Trichloroethanol in the cytosol. Trichloroethanol:NAD+ oxidoreductase (EC 1.1.1.1), encoded by 1385856_._3_._peg_._2105 or 1385856_._3_._peg_._2821 or 1385856_._3_._peg_._2864 or 1385856_._3_._peg_._352 or 1385856_._3_._peg_._629.

Ascorbate and aldarate metabolism
- Phosphate + H+ + GDP-L-galactose ⇌ GDP + L-Galactose 1-phosphate in the cytosol. rxn07493 (EC 2.7.7.-, 2.7.7.69), encoded by 1385856_._3_._peg_._2009.

Glycosphingolipid biosynthesis - ganglio series
- CMP-N-acetylneuraminate + GM3 ⇌ CMP + H+ + GD3 in the cytosol. CMP-N-acetylneuraminate:alpha-N-acetylneuraminyl-2,3-beta-D-galactoside alpha-2,8-N-acetylneuraminyltransferase (EC 2.4.99.8), encoded by 1385856_._3_._peg_._1554.
- H2O + GM1 ⇌ Galactose + GM2 in the cytosol. D-Galactosyl-N-acetyl-D-galactosaminyl-(N-acetylneuraminyl)-D- galactosyl-D-glucosylceramide galactohydrolase (EC 3.2.1.23), encoded by 1385856_._3_._peg_._3762.

Benzoate degradation
- H+ + 4-Carboxymuconolactone → CO2 + 3-oxoadipate-enol-lactone in the cytosol. 4-Carboxymuconolactone carboxy-lyase (EC 4.1.1.44), encoded by 1385856_._3_._peg_._1233 or 1385856_._3_._peg_._660.
- H2O + NADP + CO2 + Quinol → NADPH + O2 + 2 H+ + 4-Hydroxybenzoate in the cytosol. 4-hydroxybenzoate,NADPH:oxygen oxidoreductase (1-hydroxylating, decarboxylating) (EC 1.14.13.64), no gene assigned.

L-methionine salvage from L-homocysteine
- Homocysteine + S-Methyl-L-methionine ⇌ 2 L-Methionine + H+ in the cytosol. S-methylmethionine homocysteine transmethylase (EC 2.1.1.10), encoded by 1385856_._3_._peg_._1810.

Zeatin biosynthesis
- ATP + DMAPP ⇌ PPi + H+ + Isopentenyl-ATP in the cytosol. 2-Isopentenyl-diphosphate:ATP delta2-isopentenyltransferase (EC 2.5.1.-, 2.5.1.112), encoded by 1385856_._3_._peg_._2673.
- ADP + DMAPP ⇌ PPi + H+ + Isopentenyl-ADP in the cytosol. 2-Isopentenyl-diphosphate:ADP delta2-isopentenyltransferase (EC 2.5.1.-, 2.5.1.112), encoded by 1385856_._3_._peg_._2673.

L-lysine biosynthesis V
- NADPH + H+ + N2-Acetyl-L-aminoadipyl-delta-phosphate → NADP + Phosphate + N2-Acetyl-L-aminoadipate semialdehyde in the cytosol. rxn04658 (EC 1.2.1.-), encoded by 1385856_._3_._peg_._573 or 1385856_._3_._peg_._574.

Sesquiterpenoid and triterpenoid biosynthesis
- Farnesyldiphosphate ⇌ PPi + H+ + alpha-Farnesene in the cytosol. (2E,6E)-farnesyl-diphosphate lyase [(3E,6E)-alpha-farnesene-forming] (EC 4.2.3.46), encoded by 1385856_._3_._peg_._3130.

Drug metabolism - other enzymes
- PRPP + 5-FU ⇌ PPi + 5-Fluorouridine monophosphate in the cytosol. 5-fluorouridine monophosphate:diphosphate phospho-alpha-D-ribosyl-transferase (EC 2.4.2.10), encoded by 1385856_._3_._peg_._222.
- H2O + H+ + 5'-Deoxy-5-fluorocytidine ⇌ NH3 + Doxifluridine in the cytosol. 5'-deoxy-5-fluorocytidine aminohydrolase (EC 3.5.4.5), encoded by 1385856_._3_._peg_._2237.

Styrene degradation
- H2O + Acrylamide → NH3 + Acrylate in the cytosol. AMID5 (EC 3.5.1.4), encoded by 1385856_._3_._peg_._557 or 1385856_._3_._peg_._558.

C5-Branched dibasic acid metabolism
- CO2 + 2-Oxobutyrate ⇌ H+ + Methyloxaloacetate in the cytosol. methyloxaloacetate carboxy-lyase (2-oxobutanoate-forming) (EC 4.1.1.3), encoded by 1385856_._3_._peg_._2652 or 1385856_._3_._peg_._2653.

Tyrosine metabolism
- O2 + 2 p-hydroxyphenylpyruvate ⇌ 2 CO2 + 2 4-Hydroxyphenylacetate in the cytosol. 4-Hydroxyphenylpyruvate:oxygen oxidoreductase (decarboxylating) (EC 1.2.3.13), encoded by 1385856_._3_._peg_._1905 or 1385856_._3_._peg_._1907 or 1385856_._3_._peg_._1908 or 1385856_._3_._peg_._3263 or 1385856_._3_._peg_._3266 or 1385856_._3_._peg_._797 or 1385856_._3_._peg_._798.
- NAD + 3,4-Dihydroxyphenylethyleneglycol ⇌ NADH + H+ + 3,4-Dihydroxymandelaldehyde in the cytosol. 3,4-Dihydroxyphenylethyleneglycol:NAD+ oxidoreductase (EC 1.1.1.1), encoded by 1385856_._3_._peg_._2105 or 1385856_._3_._peg_._2821 or 1385856_._3_._peg_._2864 or 1385856_._3_._peg_._352 or 1385856_._3_._peg_._629.

sedoheptulose bisphosphate bypass
- ATP + Sedoheptulose7-phosphate ⇌ ADP + H+ + Sedoheptulose 1,7-bisphosphate in the cytosol. ATP:Sedoheptulose 7-phosphate 1-phosphotransferase (EC 2.7.1.11), encoded by 1385856_._3_._peg_._623 or (1385856_._3_._peg_._3211 or 1385856_._3_._peg_._3212 or 1385856_._3_._peg_._877).

pentose phosphate pathway (oxidative branch) I
- NADP + D-glucose-6-phosphate ⇌ NADPH + H+ + 6-phospho-D-glucono-1-5-lactone in the cytosol. D-glucose-6-phosphate:NADP+ 1-oxidoreductase (EC 1.1.1.363, 1.1.1.49), encoded by 1385856_._3_._peg_._2255 or 1385856_._3_._peg_._2256.

superpathway of pentose and pentitol degradation
- D-Arabinonate ⇌ H2O + 2-Dehydro-3-deoxy-D-xylonate in the cytosol. D-Arabinonate hydro-lyase (EC 4.2.1.5), encoded by 1385856_._3_._peg_._2585.

enterobacterial common antigen biosynthesis
- UDP-N-acetylglucosamine + Undecaprenylphosphate → UMP + Undecaprenyl diphospho N-acetyl-glucosamine in the cytosol. UDP-N-acetyl-D-glucosamine:undecaprenyl-phosphate N-acetyl-D-glucosamine phosphotransferase (EC 2.7.8.33), no gene assigned.

superpathway of ergosterol biosynthesis I
- NADP + 2 PPi + H+ + Supraene → NADPH + 2 Farnesyldiphosphate in the cytosol. Squalene synthase (EC 2.5.1.21), no gene assigned.

L-leucine degradation I
- NAD + CoA + 4MOP → NADH + CO2 + Isovaleryl-CoA in the cytosol. 4-methyl-2-oxopentanoate:NAD+ oxidoreductase (CoA-mehtylpropanoylating) (EC 1.2.1.25), no gene assigned.

L-isoleucine degradation I
- NAD + CoA + 3MOP → NADH + CO2 + 2-Methylbutyryl-CoA in the cytosol. (S)-3-methyl-2-oxopentanoate:NAD+ 2-oxidoreductase (CoA-methylbutanoylating) (EC 1.2.1.-, 1.2.1.25), no gene assigned.